One subsystem of AGORA 1.03 Bacteroides fluxus YIT 12057, a genome-scale metabolic model of Bacteroides fluxus YIT 12057: 69 reactions and 37 genes.

1. 2,3-Cyclic UMP 3-nucleotidohydrolase
   2,3-cyclic UMP(1-) + H2O -> 3-UMP(2-) + H+  (cytosol)
   Genes: g.3281.peg.509 or g.3281.peg.1231

2. 2,3-Cyclic CMP 3-nucleotidohydrolase
   2,3-Cyclic CMP + H2O -> 3-cmp + H+  (cytosol)
   Genes: g.3281.peg.1231 or g.3281.peg.509

3. 2,3-Cyclic AMP 3-nucleotidohydrolase
   2,3-Cyclic AMP + H2O -> 3-AMP(2-) + H+  (cytosol)
   Genes: g.3281.peg.1231 or g.3281.peg.509

4. 2,3-Cyclic GMP 3-nucleotidohydrolase
   2,3-Cyclic GMP + H2O -> 3-GMP + H+  (cytosol)
   Genes: g.3281.peg.1231 or g.3281.peg.509

5. deoxycytidine kinase
   ATP + Deoxycytidine <-> ADP + dCMP + H+  (cytosol)

6. Cytidylate Kinase (dCMP), EC 2.7.4.13, 2.7.4.14, 2.7.4.25
   ATP + dCMP <-> ADP + dCDP  (cytosol)
   Genes: g.3281.peg.768 or g.3281.peg.1945

7. adenylate kinase (dCTP)
   AMP + dCTP <-> ADP + dCDP  (cytosol)
   Genes: 763034.3.peg.3508

8. Nucleoside-Diphosphate Kinase (ATP:dCDP), EC 2.7.4.6
   ATP + dCDP <-> ADP + dCTP  (cytosol)

9. Adenylate Kinase, EC 2.7.4.3
   AMP + ATP <-> 2 ADP  (cytosol)
   Genes: 763034.3.peg.3508

10. Adentylate Kinase (GTP), EC 2.7.4.10, 2.7.4.4
   AMP + GTP <-> ADP + GDP  (cytosol)
   Genes: 763034.3.peg.3508

11. Adenylate Cyclase, EC 4.6.1.1
   ATP -> 3,5-cyclic AMP(1-) + Diphosphate  (cytosol)
   Genes: g.3281.peg.2026 or g.3281.peg.2026

12. ADPribose Diphosphatase, EC 3.6.1.13
   ADPribose + H2O -> AMP + 2 H+ + alpha-D-Ribose 5-phosphate  (cytosol)
   Genes: g.3281.peg.588

13. Adenylyl-Selenate Kinase, EC 2.7.1.25
   Adenylylselenate + ATP -> 3-Phosphoadenylylselenate + ADP + H+  (cytosol)
   Genes: 763034.3.peg.2197

14. Adenylosuccinate Synthase, EC 6.3.4.4
   L-aspartate(1-) + GTP + IMP -> N6-(1,2-Dicarboxyethyl)-AMP + GDP + 2 H+ + phosphate  (cytosol)
   Genes: 763034.3.peg.99

15. AMP nucleosidase, EC 3.2.2.4
   AMP + H2O -> Adenine + alpha-D-Ribose 5-phosphate  (cytosol)
   Genes: g.3281.peg.2417

16. Purine-Nucleoside Phosphorylase (Adenosine), EC 2.4.2.1
   Adenosine + phosphate <-> Adenine + alpha-D-Ribose 1-phosphate  (cytosol)
   Genes: g.3281.peg.90 or g.3281.peg.3631

17. Purine-Nucleoside Phosphorylase (Xanthosine), EC 2.4.2.-, 2.4.2.1
   phosphate + xanthosine <-> alpha-D-Ribose 1-phosphate + Xanthine  (cytosol)
   Genes: g.3281.peg.3631 or g.3281.peg.90

18. 3, 5-Bisphosphate Nucleotidase, EC 3.1.3.7, 3.1.3.97
   H2O + adenosine 3,5-bismonophosphate(4-) -> AMP + phosphate  (cytosol)
   Genes: g.3281.peg.1882

19. ATPcytidine 5-Phosphotransferase, EC 2.7.1.213, 2.7.1.48
   ATP + Cytidine -> ADP + CMP + H+  (cytosol)
   Genes: (g.3281.peg.3120 or g.3281.peg.2648) or g.3281.peg.3243

20. cytidine kinase (GTP), EC 2.7.1.213, 2.7.1.48
   Cytidine + GTP -> CMP + GDP + H+  (cytosol)
   Genes: (g.3281.peg.2648 or g.3281.peg.3120) or g.3281.peg.3243

21. Cytidylate Kinase (CMP), EC 2.7.4.14, 2.7.4.25
   ATP + CMP <-> ADP + CDP  (cytosol)
   Genes: g.3281.peg.1945 or g.3281.peg.768

22. adenylate kinase (CTP)
   AMP + CTP <-> ADP + CDP  (cytosol)
   Genes: 763034.3.peg.3508

23. Nucleoside-Diphosphate Kinase (ATP:CDP), EC 2.7.4.6
   ATP + CDP <-> ADP + CTP  (cytosol)

24. ribonucleoside-triphosphate reductase (CTP), EC 1.17.4.2
   CTP + Reduced thioredoxin -> dCTP + H2O + Oxidized thioredoxin  (cytosol)
   Genes: g.3281.peg.3279

25. Deoxyuridine Kinase (ATP:Deoxyuridine), EC 2.7.1.145, 2.7.1.21
   ATP + Deoxyuridine -> ADP + dUMP + H+  (cytosol)
   Genes: g.3281.peg.578

26. Thymidylate Synthase, EC 2.1.1.45
   dUMP + 5,10-Methylenetetrahydrofolate -> 7,8-Dihydrofolate + dTMP  (cytosol)
   Genes: g.3281.peg.636

27. DTMP Kinase, EC 2.7.4.12, 2.7.4.13, 2.7.4.9
   ATP + dTMP -> ADP + dTDP  (cytosol)
   Genes: unknown gene

28. adenylate kinase (dTTP)
   AMP + dTTP <-> ADP + dTDP  (cytosol)
   Genes: 763034.3.peg.3508

29. Nucleoside-Diphosphate Kinase (ATP:dTDP), EC 2.7.4.6
   ATP + dTDP <-> ADP + dTTP  (cytosol)

30. Nucleoside triphosphate pyrophosphorylase (dttp), EC 3.6.1.19, 3.6.1.9
   dTTP + H2O -> dTMP + H+ + Diphosphate  (cytosol)

31. ATP:dUMP Phosphotransferase
   ATP + dUMP <-> ADP + dUDP  (cytosol)
   Genes: g.3281.peg.161 or g.3281.peg.457

32. adenylate kinase (dUTP)
   AMP + dUTP <-> ADP + dUDP  (cytosol)
   Genes: 763034.3.peg.3508

33. Nucleoside-Diphosphate Kinase (ATP:dUDP), EC 2.7.4.6
   ATP + dUDP <-> ADP + dUTP  (cytosol)

34. Deoxyuridine Phosphorylase, EC 2.4.2.1, 2.4.2.2, 2.4.2.3
   Deoxyuridine + phosphate <-> 2-Deoxy-D-ribose 1-phosphate + uracil  (cytosol)
   Genes: g.3281.peg.90 or g.3281.peg.3631

35. IMP Dehydrogenase, EC 1.1.1.205
   H2O + IMP + NAD+ -> H+ + NADH + Xanthosine 5-phosphate  (cytosol)
   Genes: 763034.3.peg.2000

36. GMP Synthase, EC 6.3.5.2
   ATP + L-glutamine + H2O + Xanthosine 5-phosphate -> AMP + L-glutamate(1-) + GMP + 2 H+ + Diphosphate  (cytosol)
   Genes: 763034.3.peg.1605 or 763034.3.peg.1606

37. Guanylate Kinase (GMP:ATP), EC 2.7.4.8
   ATP + GMP <-> ADP + GDP  (cytosol)
   Genes: g.3281.peg.457 or g.3281.peg.457

38. guanylate kinase (GMPdATP), EC 2.7.4.8
   dATP + GMP <-> dADP + GDP  (cytosol)
   Genes: g.3281.peg.457

39. adenylate kinase (dATP)
   AMP + dATP <-> ADP + dADP  (cytosol)
   Genes: 763034.3.peg.3508

40. Nucleoside-Diphosphate Kinase (ATP:dADP), EC 2.7.4.6
   ATP + dADP <-> ADP + dATP  (cytosol)

41. ATP:AMP Phosphotransferase Ec:2.7.4.11
   ATP + dAMP(2-) <-> ADP + dADP  (cytosol)
   Genes: g.3281.peg.2787

42. 5-Nucleotidase (GMP), EC 3.1.3.5
   GMP + H2O -> Guanosine + phosphate  (cytosol)
   Genes: g.3281.peg.2459 or g.3281.peg.2313 or g.3281.peg.1231

43. Guanosine Aminohydrolase, EC 3.5.4.15
   Guanosine + H2O + H+ <-> Ammonium + xanthosine  (cytosol)
   Genes: g.3281.peg.3245

44. 5-Nucleotidase (XMP), EC 3.1.3.5
   H2O + Xanthosine 5-phosphate -> phosphate + xanthosine  (cytosol)
   Genes: g.3281.peg.2459 or g.3281.peg.1231 or g.3281.peg.2313

45. Nucleoside-Diphosphate Kinase (ATP:GDP), EC 2.7.4.6
   ATP + GDP <-> ADP + GTP  (cytosol)

46. Nucleoside-Diphosphate Kinase (ATP:UDP), EC 2.7.4.6
   ATP + UDP <-> ADP + UTP  (cytosol)

47. CTP Synthase (NH3), EC 6.3.4.2
   ATP + Ammonium + UTP -> ADP + CTP + 2 H+ + phosphate  (cytosol)
   Genes: g.3281.peg.107 or g.3281.peg.2336

48. UTPcytidine 5-phosphotransferase
   Cytidine + UTP -> CMP + H+ + UDP  (cytosol)
   Genes: (g.3281.peg.2648 or g.3281.peg.3120) or g.3281.peg.3243

49. ribonucleoside-triphosphate reductase (UTP), EC 1.17.4.2
   Reduced thioredoxin + UTP -> dUTP + H2O + Oxidized thioredoxin  (cytosol)
   Genes: g.3281.peg.3279

50. Uridine triphosphate:AMP phosphotransferase
   AMP + UTP <-> ADP + UDP  (cytosol)
   Genes: 763034.3.peg.3508

51. 5-Nucleotidase (dAMP), EC 3.1.3.5, 3.1.3.89
   dAMP(2-) + H2O -> 2-deoxyadenosine + phosphate  (cytosol)
   Genes: g.3281.peg.2313 or g.3281.peg.1231 or g.3281.peg.2459

52. 5-Nucleotidase (AMP), EC 3.1.3.5
   AMP + H2O -> Adenosine + phosphate  (cytosol)
   Genes: g.3281.peg.2459 or g.3281.peg.2313 or g.3281.peg.1231

53. Adenosine Kinase, EC 2.7.1.20, 2.7.1.74
   Adenosine + ATP -> ADP + AMP + H+  (cytosol)
   Genes: g.3281.peg.325

54. guanosine-3,5-bis(diphosphate) 3-diphosphatase, EC 3.1.7.2
   H2O + Guanosine 3,5-bis(diphosphate) -> GDP + Diphosphate  (cytosol)
   Genes: g.3281.peg.425

55. ribonucleoside-triphosphate reductase (ATP), EC 1.17.4.2
   ATP + Reduced thioredoxin -> dATP + H2O + Oxidized thioredoxin  (cytosol)
   Genes: g.3281.peg.3279

56. ribonucleoside-triphosphate reductase (GTP), EC 1.17.4.2
   GTP + Reduced thioredoxin -> dGTP + H2O + Oxidized thioredoxin  (cytosol)
   Genes: g.3281.peg.3279

57. adenylate kinase (dGTP)
   AMP + dGTP <-> ADP + dGDP  (cytosol)
   Genes: 763034.3.peg.3508

58. Deoxyguanylate Kinase (dGMP:ATP), EC 2.7.4.12, 2.7.4.13, 2.7.4.8
   ATP + dGMP <-> ADP + dGDP  (cytosol)
   Genes: g.3281.peg.457 or g.3281.peg.457

59. Nucleoside-Diphosphate Kinase (ATP:dGDP), EC 2.7.4.6
   ATP + dGDP <-> ADP + dGTP  (cytosol)

60. Nucleoside triphosphate tripolyhydrolase, EC 3.1.5.1
   dGTP + H2O -> Deoxyguanosine + triphosphate(5-)  (cytosol)
   Genes: g.3281.peg.2346 or g.3281.peg.2531

61. ATP:Deoxyguanosine 5-Phosphotransferase
   ATP + Deoxyguanosine -> ADP + dGMP + H+  (cytosol)

62. 5-Nucleotidase (dGMP), EC 3.1.3.5, 3.1.3.89
   dGMP + H2O -> Deoxyguanosine + phosphate  (cytosol)
   Genes: g.3281.peg.2459 or g.3281.peg.2313 or g.3281.peg.1231

63. adenylate kinase (Inorganic triphosphate), EC 2.7.4.3
   AMP + triphosphate(5-) <-> ADP + Diphosphate  (cytosol)
   Genes: g.3281.peg.2787

64. Sulfate Adenylyltransferase, EC 2.7.7.4
   ATP + H+ + sulfate -> 5-adenylyl sulfate(2-) + Diphosphate  (cytosol)
   Genes: g.3281.peg.1449 or g.3281.peg.1436

65. Adenylyl-Sulfate Kinase, EC 2.7.1.25
   5-adenylyl sulfate(2-) + ATP -> ADP + H+ + Phosphoadenosine phosphosulfate  (cytosol)
   Genes: 763034.3.peg.2197

66. Thymidine Kinase (ATP:Thymidine), EC 2.7.1.145, 2.7.1.21
   ATP + Thymidine -> ADP + dTMP + H+  (cytosol)
   Genes: g.3281.peg.578

67. UMP Kinase, EC 2.7.4.14, 2.7.4.22, 2.7.4.4
   ATP + UMP <-> ADP + UDP  (cytosol)
   Genes: 763034.3.peg.1337

68. ITPcytidine 5-phosphotransferase
   Cytidine + ITP(3-) -> CMP + H+ + IDP(3-)  (cytosol)
   Genes: (g.3281.peg.1945 or g.3281.peg.768) or g.3281.peg.3243

69. Nucleoside-Diphosphate Kinase (ATP:IDP), EC 2.7.4.6
   ATP + IDP(3-) <-> ADP + ITP(3-)  (cytosol)

Genes: g.3281.peg.509, g.3281.peg.1231, 763034.3.peg.3508, g.3281.peg.2787, g.3281.peg.2026, g.3281.peg.325, g.3281.peg.588, 763034.3.peg.2197, 763034.3.peg.99, g.3281.peg.2417, g.3281.peg.1882, g.3281.peg.107, g.3281.peg.2336, g.3281.peg.3120, g.3281.peg.2648, g.3281.peg.3243, g.3281.peg.1945, g.3281.peg.768, g.3281.peg.457, g.3281.peg.578, g.3281.peg.90, g.3281.peg.3631, 763034.3.peg.1605, 763034.3.peg.1606, 763034.3.peg.2000, g.3281.peg.2459, g.3281.peg.2313, g.3281.peg.2346, g.3281.peg.2531, g.3281.peg.425, g.3281.peg.3279, g.3281.peg.1449, g.3281.peg.1436, g.3281.peg.636, 763034.3.peg.1337, g.3281.peg.161, g.3281.peg.3245

Subsystem: Nucleotide interconversion